Histidine metabolism in Lactiplantibacillus plantarum
Subsystem of Lactobacillus plantarum strain Nizo1837 (Tjmoutinho/Lactobacillus), a genome-scale metabolic model of Lactiplantibacillus plantarum. It holds 15 reactions and 15 genes.
The model file names no subsystems; reactions are grouped by the subsystem or pathway that their identifiers have in BiGG, VMH, KEGG or MetaCyc, so a group may be only a fragment of its pathway.

1. 5-Amino-2-oxopentanoate:2-oxoglutarate aminotransferase, EC 2.6.1.9
   2-Oxoglutarate + L-histidinol-phosphate <=> L-Glutamate + imidazole acetol-phosphate  (cytosol)
   Genes: 1590_._264_._peg_._1210

2. N-Formimino-L-glutamate formiminohydrolase, EC 3.5.3.8
   L-Glutamate + Formamide => H2O + N-Formimino-L-glutamate  (cytosol)
   Genes: 1590_._264_._peg_._1345

3. 5-Formiminotetrahydrofolate:L-glutamate N-formiminotransferase, EC 2.1.2.5
   L-Glutamate + 5-Formiminotetrahydrofolate <=> Tetrahydrofolate + N-Formimino-L-glutamate  (cytosol)
   Genes: 1590_._264_._peg_._1638

4. 1-(5-phospho-D-ribosyl)-ATP:diphosphate phospho-alpha-D-ribosyl-transferase, EC 2.4.2.17
   ATP + PRPP => PPi + H+ + Phosphoribosyl-ATP  (cytosol)
   Genes: 1590_._264_._peg_._1219

5. Phosphoribosyl-ATP pyrophosphohydrolase, EC 3.6.1.31
   H2O + Phosphoribosyl-ATP => PPi + 2 H+ + Phosphoribosyl-AMP  (cytosol)
   Genes: 1590_._264_._peg_._1211 and 1590_._264_._peg_._1212

6. 1-(5-phospho-D-ribosyl)-AMP 1,6-hydrolase, EC 3.5.4.19
   H2O + Phosphoribosyl-AMP <=> phosphoribosylformiminoaicar-phosphate  (cytosol)
   Genes: 1590_._264_._peg_._1211 and 1590_._264_._peg_._1212

7. N-(5'-Phospho-D-ribosylformimino)-5-amino-1- (5''-phospho-D-ribosyl)-4-imidazolecarboxamide ketol-isomerase, EC 5.3.1.16
   H+ + phosphoribosylformiminoaicar-phosphate <=> phosphoribulosylformimino-AICAR-phosphate  (cytosol)
   Genes: 1590_._264_._peg_._1214

8. Imidazole-glycerol-3-phosphate synthase, EC 2.4.2.-, 4.1.3.-, 4.3.2.10
   L-Glutamine + phosphoribulosylformimino-AICAR-phosphate => L-Glutamate + 2 H+ + D-erythro-imidazol-glycerol-phosphate + AICAR  (cytosol)
   Genes: 1590_._264_._peg_._1213

9. D-erythro-1-(Imidazol-4-yl)glycerol 3-phosphate hydro-lyase, EC 4.2.1.19
   D-erythro-imidazol-glycerol-phosphate => H2O + imidazole acetol-phosphate  (cytosol)
   Genes: 1590_._264_._peg_._1216 or 1590_._264_._peg_._473

10. L-Histidinol-phosphate phosphohydrolase, EC 3.1.3.15
   H2O + L-histidinol-phosphate => Phosphate + L-Histidinol  (cytosol)
   Genes: 1590_._264_._peg_._1220

11. L-Histidinol:NAD+ oxidoreductase, EC 1.1.1.23
   NAD + L-Histidinol <=> NADH + H+ + L-Histidinal  (cytosol)
   Genes: 1590_._264_._peg_._1217 or 1590_._264_._peg_._1217

12. L-Histidinal:NAD+ oxidoreductase, EC 1.1.1.23
   H2O + NAD + L-Histidinal => NADH + 2 H+ + L-Histidine  (cytosol)
   Genes: 1590_._264_._peg_._1217 or 1590_._264_._peg_._1217

13. beta-Alanyl-N(pai)-methyl-L-histidine hydrolase, EC 3.4.13.20, 3.4.13.5
   H2O + Anserine <=> beta-Alanine + 1-Methylhistidine  (cytosol)
   Genes: 1590_._264_._peg_._3237

14. N-Formyl-L-aspartate amidohydrolase, EC 3.5.1.15, 3.5.1.8
   H2O + N-Formyl-L-aspartate <=> L-Aspartate + Formate  (cytosol)
   Genes: 1590_._264_._peg_._1261

15. Imidazole acetaldehyde:NAD+ oxidoreductase, EC 1.2.1.3
   H2O + NAD + Imidazole acetaldehyde => NADH + 2 H+ + 4-Imidazoleacetate  (cytosol)
   Genes: 1590_._264_._peg_._651

Genes: 1590_._264_._peg_._1210, 1590_._264_._peg_._1219, 1590_._264_._peg_._1220, 1590_._264_._peg_._1217, 1590_._264_._peg_._1211, 1590_._264_._peg_._1212, 1590_._264_._peg_._3237, 1590_._264_._peg_._1214, 1590_._264_._peg_._1261, 1590_._264_._peg_._1213, 1590_._264_._peg_._651, 1590_._264_._peg_._1345, 1590_._264_._peg_._1216, 1590_._264_._peg_._473, 1590_._264_._peg_._1638